Organism: Homo sapiens
Category: Metabolite Pathway / Metabolic

## Steps
1. NADH + Dihydroxyacetone phosphate + Hydrogen Ion => NAD + Glycerol 3-phosphate; enzyme: Glycerol-3-phosphate dehydrogenase [NAD(+)], cytoplasmic (GPD1)
2. Docosanoyl-CoA + Glycerol 3-phosphate => Coenzyme A + LPA(22:0/0:0); enzyme: Glycerol-3-phosphate acyltransferase 1, mitochondrial (GPAM)
3. Anteisopentacosanoyl-CoA + LPA(22:0/0:0) => Coenzyme A + PA(22:0/a-25:0); enzyme: 1-acyl-sn-glycerol-3-phosphate acyltransferase alpha (AGPAT1)
4. Water + PA(22:0/a-25:0) => DG(22:0/a-25:0/0:0) + Phosphate; enzyme: Phosphatidate phosphatase LPIN1 (LPIN1)
5. DG(22:0/a-25:0/0:0) + Nonadecanoyl-CoA => Coenzyme A + TG(22:0/a-25:0/19:0); enzyme: Diacylglycerol O-acyltransferase 1 (DGAT1)

## Linked pathways
Glycolysis via Dihydroxyacetone phosphate

## Proteins
Glycerol-3-phosphate acyltransferase 1, mitochondrial (GPAM, Q9HCL2); Glycerol-3-phosphate dehydrogenase [NAD(+)], cytoplasmic (GPD1, P21695); 1-acyl-sn-glycerol-3-phosphate acyltransferase alpha (AGPAT1, Q99943); Diacylglycerol O-acyltransferase 1 (DGAT1, O75907); Phosphatidate phosphatase LPIN1 (LPIN1, Q14693)

## Metabolites
Anteisopentacosanoyl-CoA; Coenzyme A; DG(22:0/a-25:0/0:0); Dihydroxyacetone phosphate; Docosanoyl-CoA; Glycerol 3-phosphate; Hydrogen Ion; LPA(22:0/0:0); NAD; NADH; Nonadecanoyl-CoA; PA(22:0/a-25:0); Phosphate; TG(22:0/a-25:0/19:0); Water

## Summary
A triglyceride (TG, triacylglycerol, TAG, or triacylglyceride) is an ester derived from glycerol and three fatty acids. Triglycerides are the main constituents of body fat in humans and other animals, as well as vegetable fat. They are also present in the blood to enable the bidirectional transference of adipose fat and blood glucose from the liver, and are a major component of human skin oils. (Wikipedia) De novo biosynthesis of triglycerides is also known as the phosphatidic acid pathway, and it is mainly associated with the liver and adipose tissue. All membrane-localized enzymes are coloured dark green in the image. First, dihydroxyacetone phosphate (or glycerone phosphate) from glycolysis is used by the cytosolic enzyme glycerol-3-phosphate dehydrogenase [NAD(+)] to synthesize sn-glycerol 3-phosphate. Second, the mitochondrial outer membrane enzyme glycerol-3-phosphate acyltransferase esterifies an acyl-group to the sn-1 position of sn-glycerol 3-phosphate to form 1-acyl-sn-glycerol 3-phosphate (lysophosphatidic acid or LPA). The next three steps are localized to the endoplasmic reticulum membrane. The enzyme 1-acyl-sn-glycerol-3-phosphate acyltransferase converts LPA into phosphatidic acid (1,2-diacyl-sn-glycerol 3-phosphate) by esterifying an acyl-group to the sn-2 position of the glycerol backbone. Next, magnesium-dependent phosphatidate phosphatase catalyzes the conversion of phosphatidic acid into diacylglycerol. Last, the enzyme diacylglycerol O-acyltransferase synthesizes triacylglycerol from diacylglycerol and a fatty acyl-CoA.

## References
PMID 18238778, PMID 21873652, PMID 16214399, PMID 8944226, PMID 24549054, PMID 7772607, PMID 14702039, PMID 17974005

Pathway: De Novo Triacylglycerol Biosynthesis TG(22:0/a-25:0/19:0) (SMP0036458, PW037360)